Vitamin B6 metabolism in Salmonella enterica subsp enterica serovar Agona str 60 O 08
Subsystem of AGORA2 Salmonella enterica subsp enterica serovar Agona str 60 O 08, a genome-scale metabolic model of Salmonella enterica subsp enterica serovar Agona str 60 O 08, version 2.01. It holds 15 reactions and 22 genes.

1. Erythrose 4-phosphate dehydrogenase (E4PD), EC 1.2.1.72
   D-Erythrose 4-phosphate + H2O + NAD+ ⇌ 4-Phospho-D-erythronate + 2 H+ + NADH  (cytosol)
   Genes: (SA60_RS20885 or SA60_RS09360) or (WP_000218338.1 or SA60_RS07565)
   MetaNetX MNXR1822

2. Erythronate 4-phosphate (4per) dehydrogenase (PERD), EC 1.1.1.290
   4-Phospho-D-erythronate + NAD+ ⇌ H+ + NADH + 2-Oxo-3-hydroxy-4-phosphobutanoate  (cytosol)
   Genes: 1265664.3.3158_3.peg
   MetaNetX MNXR4160

3. O-Phospho-4-hydroxy-L-threonine:2-oxoglutarate aminotransferase (OHPBAT), EC 2.6.1.52
   L-glutamate + 2-Oxo-3-hydroxy-4-phosphobutanoate ⇌ 2-Oxoglutarate + O-Phospho-4-hydroxy-L-threonine  (cytosol)
   Genes: 1265664.3.2527.peg
   MetaNetX MNXR32039

4. 4-Hydroxy-L-threonine synthase (4HTHRS), EC 4.2.3.1
   H2O + O-Phospho-4-hydroxy-L-threonine → 4-Hydroxy-L-threonine + phosphate  (cytosol)
   Genes: SA60_RS23870 or WP_000781110.1
   MetaNetX MNXR239

5. NAD-dependent threonine 4-phosphate dehydrogenase (PHTHRDH), EC 1.1.1.262
   NAD+ + O-Phospho-4-hydroxy-L-threonine ⇌ 2-Amino-3-oxo-4-phosphonooxybutyrate + H+ + NADH  (cytosol)
   Genes: 1265664.3.318_6.peg
   MetaNetX MNXR85368

6. 4-hydroxythreonine-4-phosphate dehydrogenase (AMOPBHL), EC 1.1.1.262
   2-Amino-3-oxo-4-phosphonooxybutyrate + H+ → 3-Amino-2-oxopropyl phosphate + CO2  (cytosol)
   Genes: WP_000448751.1 or SA60_RS25590 or SA60_RS08360
   MetaNetX MNXR85587

7. pyridoxine 5-phosphate synthase (PDX5PSYN), EC 2.6.99.2
   3-Amino-2-oxopropyl phosphate + 1-deoxy-D-xylulose 5-phosphate → 2 H2O + H+ + Pyridoxine 5-phosphate + phosphate  (cytosol)
   Genes: 1265664.3.1504.peg
   MetaNetX MNXR8716

8. Pyridoxine 5-Phosphate Oxidase (PDX5PO), EC 1.4.3.5
   O2 + Pyridoxine 5-phosphate → Hydrogen peroxide + Pyridoxal 5-phosphate  (cytosol)
   Genes: 1265664.3.710.peg
   MetaNetX MNXR4138

9. Pyridoxal 5-Phosphate Phosphatase (PYDXPP), EC 3.1.3.74
   H2O + Pyridoxal 5-phosphate → phosphate + Pyridoxal  (cytosol)
   Genes: 1265664.3.3400_16.peg
   Rhea 20536; KEGG R00173; MetaNetX MNXR103368

10. Pyridoxal Kinase (PYDXK), EC 2.7.1.35
   ATP + Pyridoxal → ADP + H+ + Pyridoxal 5-phosphate  (cytosol)
   Genes: 1265664.3.4278_11.peg or 1265664.3.712_11.peg
   Rhea 10227; KEGG R00174; MetaNetX MNXR103361

11. pyridoxine 5-phosphate oxidase (anaerboic (PDX5PO2), EC 1.4.3.5
   NAD+ + Pyridoxine 5-phosphate → H+ + NADH + Pyridoxal 5-phosphate  (cytosol)

12. 4-(phosphonooxy)threonine:NAD oxidoreductase (POTOR)
   NAD+ + O-Phospho-4-hydroxy-L-threonine ⇌ 3-Amino-2-oxopropyl phosphate + CO2 + NADH  (cytosol)
   Genes: SA60_RS08360 or WP_000448751.1 or SA60_RS25590

13. Pyridoxamine Kinase (PYDAMK), EC 2.7.1.35
   ATP + Pyridoxamine → ADP + H+ + Pyridoxamine 5-phosphate  (cytosol)
   Genes: (SA60_RS10110 or SA60_RS26200) or (SA60_RS23875 or WP_000241685.1)
   Rhea 25107; KEGG R02493; MetaNetX MNXR103357

14. Pyridoxamine 5-Phosphate Oxidase (PYAM5POr), EC 1.4.3.5
   H2O + O2 + Pyridoxamine 5-phosphate → Hydrogen peroxide + Ammonium + Pyridoxal 5-phosphate  (cytosol)
   Genes: SA60_RS10100
   MetaNetX MNXR84084

15. Pyridoxine Kinase (PYDXNK), EC 2.7.1.35
   ATP + Pyridoxine → ADP + H+ + Pyridoxine 5-phosphate  (cytosol)
   Genes: (SA60_RS26200 or SA60_RS10110) or (SA60_RS23875 or WP_000241685.1)
   Rhea 25111; KEGG R01909; MetaNetX MNXR103362